901.0 (lanl/friendlyNets): Purine metabolism
Organism: Desulfovibrio piger
60 reactions and 40 genes.
The model file names no subsystems; reactions are grouped by the subsystem or pathway that their identifiers have in BiGG, VMH, KEGG or MetaCyc, so a group may be only a fragment of its pathway.

1. XTP pyrophosphohydrolase (rxn01962_c0), EC 3.6.1.-, 3.6.1.19, 3.6.1.66
   XTP + H2O -> XMP + PPi + 2 H+  (cytosol)
   Genes: SFV74062.1

2. Xanthosine-5'-phosphate:L-glutamine amido-ligase (AMP-forming) (rxn00917_c0), EC 6.3.5.2
   H2O + ATP + L-Glutamine + XMP -> PPi + AMP + L-Glutamate + 3 H+ + GMP  (cytosol)
   Genes: SFV72890.1 or SFV73556.1 or SFV72890.1

3. Guanosine 5'-monophosphate phosphohydrolase (rxn00913_c0), EC 3.1.3.5
   GMP + H2O -> Guanosine + Phosphate  (cytosol)
   Genes: SFV73666.1 or SFV73467.1 or SFV73466.1 or SFV72311.1

4. guanosine:phosphate alpha-D-ribosyltransferase (rxn01548_c0), EC 2.4.2.1, 2.4.2.15
   Phosphate + Guanosine <-> Guanine + Ribose 1-phosphate  (cytosol)
   Genes: SFV74002.1

5. GMP:diphosphate 5-phospho-alpha-D-ribosyltransferase (rxn00915_c0), EC 2.4.2.22, 2.4.2.7, 2.4.2.8
   PRPP + Guanine -> PPi + H+ + GMP  (cytosol)
   Genes: SFV72482.1

6. ATP:GMP phosphotransferase (rxn00239_c0), EC 2.7.4.8
   ATP + H+ + GMP <-> ADP + GDP  (cytosol)
   Genes: SFV72919.1

7. Deoxyguanosine:orthophosphate ribosyltransferase (rxn01446_c0), EC 2.4.2.1, 2.4.2.4
   Phosphate + Deoxyguanosine <-> Guanine + deoxyribose-1-phosphate  (cytosol)
   Genes: SFV74002.1

8. Deoxyadenosine:orthophosphate ribosyltransferase (rxn01859_c0), EC 2.4.2.1
   Deoxyadenosine + Phosphate <-> deoxyribose-1-phosphate + Adenine  (cytosol)
   Genes: SFV74002.1

9. AMP:diphosphate phospho-D-ribosyltransferase (rxn00139_c0), EC 2.4.2.7, 2.4.2.8
   Adenine + PRPP -> PPi + AMP + H+  (cytosol)
   Genes: SFV73721.1

10. Adenosine:phosphate alpha-D-ribosyltransferase (rxn01138_c0), EC 2.4.2.1
   Phosphate + Adenosine <-> Adenine + Ribose 1-phosphate  (cytosol)
   Genes: SFV74002.1

11. inosine:phosphate alpha-D-ribosyltransferase (rxn01358_c0), EC 2.4.2.1, 2.4.2.15
   Phosphate + Inosine <-> Ribose 1-phosphate + HYXN  (cytosol)
   Genes: SFV74002.1

12. IMP:diphosphate phospho-D-ribosyltransferase (rxn00836_c0), EC 2.4.2.8
   PRPP + HYXN -> IMP + PPi + H+  (cytosol)
   Genes: SFV72482.1

13. IMP:L-aspartate ligase (GDP-forming) (rxn00838_c0), EC 6.3.4.4
   GTP + L-Aspartate + IMP -> Phosphate + GDP + 2 H+ + Adenylosuccinate  (cytosol)
   Genes: SFV73858.1

14. N6-(1,2-dicarboxyethyl)AMP AMP-lyase (fumarate-forming) (rxn00800_c0), EC 4.3.2.2
   Adenylosuccinate <-> AMP + Fumarate  (cytosol)
   Genes: SFV73801.1 or SFV73801.1

15. 1-(5'-Phosphoribosyl)-5-amino-4-(N-succinocarboxamide)-imidazole AMP-lyase (rxn03136_c0), EC 4.3.2.2
   SAICAR <-> H+ + Fumarate + AICAR  (cytosol)
   Genes: SFV73801.1

16. 1-(5'-Phosphoribosyl)-5-amino-4-imidazolecarboxamide:pyrophosphate phosphoribosyltransferase (rxn03039_c0), EC 2.4.2.7
   AICAR + PPi + H+ <-> 5-Amino-4-imidazolecarboxyamide + PRPP  (cytosol)
   Genes: SFV73721.1

17. 5-phosphoribosylamine:diphosphate phospho-alpha-D-ribosyltransferase (glutamate-amidating) (rxn00790_c0), EC 2.4.2.14
   H2O + L-Glutamine + PRPP -> 5-Phosphoribosylamine + PPi + L-Glutamate + H+  (cytosol)
   Genes: SFV73686.1

18. 5-Phospho-D-ribosylamine:glycine ligase (ADP-forming) (rxn02895_c0), EC 6.3.4.13
   ATP + Glycine + 5-Phosphoribosylamine -> ADP + Phosphate + H+ + GAR  (cytosol)
   Genes: SFV73601.1

19. 10-Formyltetrahydrofolate:5'-phosphoribosylglycinamide formyltransferase (rxn03004_c0), EC 2.1.2.2
   10-Formyltetrahydrofolate + GAR <-> H+ + Tetrahydrofolate + N-Formyl-GAR  (cytosol)
   Genes: SFV73848.1

20. 10-Formyltetrahydrofolate:5'-phosphoribosyl-5-amino-4-imidazolecarboxamide formyltransferase (rxn03137_c0), EC 2.1.2.3
   10-Formyltetrahydrofolate + AICAR <-> Tetrahydrofolate + FAICAR  (cytosol)
   Genes: SFV74152.1 or SFV73864.1

21. IMP 1,2-hydrolase (decyclizing) (rxn00832_c0), EC 2.1.2.3, 3.5.4.10
   H2O + IMP <-> FAICAR  (cytosol)
   Genes: SFV74152.1

22. 5'-Phosphoribosylformylglycinamide:L-glutamine amido-ligase (ADP-forming) (rxn03084_c0), EC 6.3.5.3
   H2O + ATP + L-Glutamine + N-Formyl-GAR -> ADP + Phosphate + L-Glutamate + H+ + 5'-Phosphoribosylformylglycinamidine  (cytosol)
   Genes: SFV73382.1 and SFV72180.1 and SFV73382.1

23. 2-(Formamido)-N1-(5-phosphoribosyl)acetamidine cyclo-ligase (ADP-forming) (rxn02937_c0), EC 6.3.3.1
   5'-Phosphoribosylformylglycinamidine + ATP -> AIR + ADP + Phosphate + H+  (cytosol)
   Genes: SFV74246.1

24. Inosine 5'-monophosphate phosphohydrolase (rxn00831_c0), EC 3.1.3.5, 3.1.3.99
   H2O + IMP -> Phosphate + Inosine  (cytosol)
   Genes: SFV73666.1 or SFV72311.1 or SFV73467.1 or SFV73466.1

25. IMP:NAD+ oxidoreductase (rxn00834_c0), EC 1.1.1.205
   H2O + NAD + IMP <-> NADH + H+ + XMP  (cytosol)
   Genes: SFV72889.1

26. Xanthosine 5'-phosphate phosphohydrolase (rxn01961_c0), EC 3.1.3.5
   H2O + XMP -> Xanthosine + Phosphate  (cytosol)
   Genes: SFV73666.1 or SFV73467.1 or SFV73466.1 or SFV72311.1

27. Xanthosine:orthophosphate ribosyltransferase (rxn01649_c0), EC 2.4.2.-, 2.4.2.1
   Phosphate + Xanthosine <-> XAN + Ribose 1-phosphate  (cytosol)
   Genes: SFV74002.1

28. hypoxanthine:NAD+ oxidoreductase (rxn01297_c0), EC 1.17.1.4
   H2O + NAD + HYXN <-> XAN + NADH + H+  (cytosol)
   Genes: SFV73640.1 or SFV72027.1 or SFV73639.1 or SFV72027.1

29. xanthine:NAD+ oxidoreductase (rxn01522_c0), EC 1.1.1.204, 1.17.1.4
   H2O + NAD + XAN -> Urate + NADH + H+  (cytosol)
   Genes: (SFV73640.1 or SFV72027.1) and (SFV73639.1 or SFV72027.1)

30. Deoxyinosine:orthophosphate ribosyltransferase (rxn01985_c0), EC 2.4.2.1, 2.4.2.4
   Deoxyinosine + Phosphate <-> HYXN + deoxyribose-1-phosphate  (cytosol)
   Genes: SFV74002.1

31. Adenosine 3',5'-phosphate 5'-nucleotidohydrolase (rxn00140_c0), EC 3.1.4.17, 3.1.4.53
   cAMP + H2O <-> AMP + H+  (cytosol)
   Genes: SFV73205.1

32. guanosine-3',5'-bis(diphosphate) 3'-diphosphohydrolase (rxn00242_c0), EC 3.1.7.2
   Guanosine 3',5'-bis(diphosphate) + H2O -> GDP + PPi  (cytosol)
   Genes: SFV73021.1

33. ATP:AMP phosphotransferase (rxn00097_c0), EC 2.7.4.3
   ATP + AMP + H+ <-> 2 ADP  (cytosol)
   Genes: SFV73107.1

34. 2'-Deoxyguanosine 5'-triphosphate:oxydized-thioredoxin 2'-oxidoreductase (rxn05234_c0), EC 1.17.4.2
   GTP + trdrd -> H2O + dGTP + trdox  (cytosol)
   Genes: SFV72903.1 or SFV72066.1 or SFV72902.1

35. dGTP:pyruvate 2-O-phosphotransferase (rxn01354_c0), EC 2.7.1.40
   dGTP + Pyruvate <-> dGDP + Phosphoenolpyruvate + H+  (cytosol)
   Genes: SFV72780.1

36. dATP:pyruvate 2-O-phosphotransferase (rxn00840_c0), EC 2.7.1.40
   Pyruvate + dATP <-> Phosphoenolpyruvate + H+ + dADP  (cytosol)
   Genes: SFV72780.1

37. ATP:dAMP phosphotransferase (rxn01127_c0), EC 2.7.4.11, 2.7.4.3
   dAMP + ATP + H+ <-> ADP + dADP  (cytosol)
   Genes: SFV73107.1

38. ATP:dADP phosphotransferase (rxn00839_c0), EC 2.7.4.6
   ATP + dADP <-> ADP + dATP  (cytosol)
   Genes: SFV72587.1

39. ATP:(d)GMP phosphotransferase (rxn01509_c0), EC 2.7.4.12, 2.7.4.8
   ATP + H+ + dGMP <-> ADP + dGDP  (cytosol)
   Genes: SFV72919.1

40. ATP:dGDP phosphotransferase (rxn01353_c0), EC 2.7.4.6
   ATP + dGDP <-> ADP + dGTP  (cytosol)
   Genes: SFV72587.1

41. 2'-Deoxyguanosine 5'-triphosphate diphosphohydrolase (rxn01351_c0), EC 3.6.1.-, 3.6.1.19
   H2O + dGTP -> PPi + 2 H+ + dGMP  (cytosol)
   Genes: SFV73051.1

42. 2'-Deoxyguanosine 5'-monophosphate phosphohydrolase (rxn01445_c0), EC 3.1.3.5
   dGMP + H2O -> Deoxyguanosine + Phosphate  (cytosol)
   Genes: SFV72311.1 or SFV73666.1 or SFV73467.1 or SFV73466.1

43. ATP:GDP phosphotransferase (rxn00237_c0), EC 2.7.4.6
   ATP + GDP <-> ADP + GTP  (cytosol)
   Genes: SFV72587.1

44. Adenosine 5'-monophosphate phosphohydrolase (rxn00132_c0), EC 3.1.3.5
   H2O + AMP -> Adenosine + Phosphate  (cytosol)
   Genes: SFV72311.1 or SFV73666.1

45. 5-carboxyamino-1-(5-phospho-D-ribosyl)imidazole carboxymutase (rxn05115_c0), EC 5.4.99.18
   5-phosphoribosyl-5-carboxyaminoimidazole <-> 5'-Phosphoribosyl-4-carboxy-5-aminoimidazole  (cytosol)
   Genes: SFV73600.1

46. 1-(5-Phosphoribosyl)-5-amino-4-carboxyimidazole:L-aspartate ligase (ADP-forming) (rxn03147_c0), EC 6.3.2.6
   5'-Phosphoribosyl-4-carboxy-5-aminoimidazole + ATP + L-Aspartate -> SAICAR + ADP + Phosphate + H+  (cytosol)
   Genes: SFV72002.1

47. ATP:IDP phosphotransferase (rxn00515_c0), EC 2.7.4.6
   IDP + ATP <-> ADP + ITP  (cytosol)
   Genes: SFV72587.1

48. Inosine 5'-triphosphate pyrophosphohydrolase (rxn00514_c0), EC 3.6.1.-, 3.6.1.19, 3.6.1.8
   ITP + H2O -> PPi + 2 H+ + IMP  (cytosol)
   Genes: SFV74062.1

49. ADPribose ribophosphohydrolase (rxn00775_c0), EC 3.6.1.-, 3.6.1.13, 3.6.1.21
   ADPribose + H2O -> AMP + 2 H+ + ribose-5-phosphate  (cytosol)
   Genes: SFV73058.1

50. ATP:sulfate adenylyltransferase (rxn00379_c0), EC 2.7.7.4
   Sulfate + ATP -> PPi + APS  (cytosol)
   Genes: SFV73993.1

51. GTP:pyruvate 2-O-phosphotransferase (rxn00304_c0), EC 2.7.1.40
   Pyruvate + GTP -> GDP + Phosphoenolpyruvate + H+  (cytosol)
   Genes: SFV72780.1

52. ATP:GTP 3'-diphosphotransferase (rxn00303_c0), EC 2.7.6.5
   ATP + GTP -> Guanosine 5'-triphosphate,3'-diphosphate + AMP + 2 H+  (cytosol)
   Genes: SFV73021.1

53. 2'-Deoxyadenosine 5'-monophosphate phosphohydrolase (rxn01507_c0), EC 3.1.3.5
   H2O + dAMP -> Phosphate + Deoxyadenosine  (cytosol)
   Genes: SFV72311.1 or SFV73666.1 or SFV73467.1 or SFV73466.1

54. GTP diphosphohydrolase (diphosphate-forming) (rxn00301_c0), EC 3.6.1.19, 3.6.1.8
   H2O + GTP -> PPi + 2 H+ + GMP  (cytosol)
   Genes: SFV73051.1

55. 2'-Deoxyguanosine 5'-diphosphate:oxidized-thioredoxin 2'-oxidoreductase (rxn05233_c0), EC 1.17.4.1
   GDP + trdrd -> H2O + dGDP + trdox  (cytosol)
   Genes: SFV72575.1 or SFV74263.1

56. ATP diphosphohydrolase (diphosphate-forming) (rxn00063_c0), EC 3.6.1.8
   H2O + ATP -> PPi + AMP + 2 H+  (cytosol)
   Genes: SFV73051.1

57. ATP:dIDP phosphotransferase (rxn02517_c0), EC 2.7.4.6
   dIDP + ATP <-> ADP + dITP  (cytosol)
   Genes: SFV72587.1

58. 2'-Deoxyinosine-5'-triphosphate pyrophosphohydrolase (rxn02518_c0), EC 3.6.1.-, 3.6.1.19
   dITP + H2O -> dIMP + PPi + 2 H+  (cytosol)
   Genes: SFV74062.1

59. 2'-Deoxyadenosine 5'-triphosphate:oxydized-thioredoxin 2'-oxidoreductase (rxn05232_c0), EC 1.17.4.2
   ATP + trdrd -> H2O + dATP + trdox  (cytosol)
   Genes: SFV72903.1 or SFV72066.1 or SFV72902.1

60. rxn04457 (rxn04457_c0)
   5-Hydroxy-2-oxo-4-ureido-2,5-dihydro-1H-imidazole-5-carboxylate -> (R)-Allantoin + CO2  (cytosol)

Genes: SFV72482.1, SFV74002.1, SFV73801.1, SFV73721.1, SFV73640.1, SFV72027.1, SFV73639.1, SFV74062.1, SFV73205.1, SFV73021.1, SFV73107.1, SFV73666.1, SFV73467.1, SFV73466.1, SFV72311.1, SFV72780.1, SFV72890.1, SFV73556.1, SFV72903.1, SFV72066.1, SFV72902.1, SFV73686.1, SFV72587.1, SFV73858.1, SFV72919.1, SFV72002.1, SFV74152.1, SFV73600.1, SFV73058.1, SFV73601.1, SFV73993.1, SFV74246.1, SFV73864.1, SFV72889.1, SFV73051.1, SFV73382.1, SFV72180.1, SFV72575.1, SFV74263.1, SFV73848.1